Glyoxylate and dicarboxylate metabolism in Sorghum bicolor
Subsystem of Sorghum_bicolor_SEED_model (dengxiao01/model_contorl), a genome-scale metabolic model of Sorghum bicolor. It holds 15 reactions and 21 genes.
The model file names no subsystems; reactions are grouped by the subsystem or pathway that their identifiers have in BiGG, VMH, KEGG or MetaCyc, so a group may be only a fragment of its pathway.

reaction | equation | compartment | EC | gene rule | PMID
hydrogen-peroxide:hydrogen-peroxide oxidoreductase | 2 H2O2 => 2 H2O + O2 | cytosol_0 | 1.11.1.21, 1.11.1.6 | Sobic.001G517700.1 or Sobic.004G011500.1 | -
hydrogen-peroxide:hydrogen-peroxide oxidoreductase | 2 H2O2 => 2 H2O + O2 | peroxisome_0 | 1.11.1.21, 1.11.1.6 | Sobic.001G517700.1 or Sobic.004G011500.1 | -
Glycolate oxygen 2 oxidoreductase x0 | O2 + Glycolate => H2O2 + Glyoxalate | peroxisome_0 | 1.1.3.15 | Sobic.006G220500.1 or Sobic.001G065600.1 or Sobic.002G036000.1 or Sobic.002G374700.1 | -
isocitrate glyoxylate lyase succinate forming x0 | D-threo-Isocitric acid <=> Succinate + Glyoxalate | peroxisome_0 | 4.1.3.1 | Sobic.002G324000.1 | -
Formate:NAD+ oxidoreductase | NAD + Formate => NADH + CO2 | cytosol_0 | 1.17.1.9, 1.2.1.2 | Sobic.010G141600.1 or Sobic.004G265000.1 | -
Formate:NAD+ oxidoreductase | NAD + Formate => NADH + CO2 | mitochondria_0 | 1.17.1.9, 1.2.1.2 | Sobic.010G141600.1 or Sobic.004G265000.1 | -
glycine synthase | NAD + Glycine + Tetrahydrofolate => NADH + CO2 + NH3 + 5-10-Methylenetetrahydrofolate | mitochondria_0 | 1.4.4.2, 1.8.1.4, 2.1.2.10 | Sobic.006G220800.1 or (Sobic.009G054600.1 or Sobic.003G152900.1) or Sobic.008G039900.1 or (Sobic.008G062500.1 or Sobic.004G055700.1) | -
glycolaldehyde:NAD+ oxidoreductase | H2O + NAD + Glycolaldehyde <=> NADH + 2 H+ + Glycolate | cytosol_0 | 1.2.1.21 | unknown gene | -
2-Phosphoglycolate phosphohydrolase | H2O + 2-Phosphoglycolate <=> Phosphate + Glycolate | cytosol_0 | 3.1.3.18 | Sobic.001G007000.1 or Sobic.006G130300.1 | -
2-Phosphoglycolate phosphohydrolase | H2O + 2-Phosphoglycolate <=> Phosphate + Glycolate | nucleus_0 | 3.1.3.18 | Sobic.001G007000.1 or Sobic.006G130300.1 | -
D Ribulose 1 5 bisphosphate oxygenase d0 | O2 + D-Ribulose 1,5-bisphosphate => 2 H+ + 3-Phosphoglycerate + 2-Phosphoglycolate | stroma_0 | 4.1.1.-, 4.1.1.39 | (Sobic.K039100.1 or Sobic.005G194400.1 or Sobic.K039000.1) or Sobic.005G042000.1 | -
2-Phosphoglycolate phosphohydrolase | H2O + 2-Phosphoglycolate <=> Phosphate + Glycolate | stroma_0 | 3.1.3.18 | Sobic.001G007000.1 or Sobic.006G130300.1 | -
Glycolate oxygen 2 oxidoreductase d0 | O2 + Glycolate => H2O2 + Glyoxalate | stroma_0 | 1.1.3.15 | Sobic.006G220500.1 or Sobic.001G065600.1 or Sobic.002G036000.1 or Sobic.002G374700.1 | -
D Ribulose 1 5 bisphosphate oxygenase x0 | O2 + D-Ribulose 1,5-bisphosphate => 2 H+ + 3-Phosphoglycerate + 2-Phosphoglycolate | peroxisome_0 | 4.1.1.-, 4.1.1.39 | Sobic.005G042000.1 | -
isocitrate glyoxylate lyase succinate forming | D-threo-Isocitric acid <=> Succinate + Glyoxalate | cytosol_0 | 4.1.3.1 | Sobic.002G324000.1 | -

Genes: Sobic.001G517700.1, Sobic.004G011500.1, Sobic.006G220500.1, Sobic.001G065600.1, Sobic.002G036000.1, Sobic.002G374700.1, Sobic.010G141600.1, Sobic.004G265000.1, Sobic.006G220800.1, Sobic.009G054600.1, Sobic.003G152900.1, Sobic.008G039900.1, Sobic.008G062500.1, Sobic.004G055700.1, Sobic.001G007000.1, Sobic.006G130300.1, Sobic.K039100.1, Sobic.005G194400.1, Sobic.K039000.1, Sobic.005G042000.1, Sobic.002G324000.1